Exchange and demand reactions in Ureaplasma urealyticum
Subsystem of 2130.41 (emmamglass/PATHGENN), a genome-scale metabolic model of Ureaplasma urealyticum. It holds 58 reactions.

Boundary reactions, extracellular, both ways: L-Alanine; L-Arginine; L-Asparagine; L-Aspartate; L-Cysteine; L-Glutamine; L-Glutamate; Glycine; L-Histidine; L-Isoleucine; L-Leucine; L-Lysine; L-Methionine; L-Phenylalanine; L-Proline; L-Serine; L-Threonine; L-Tryptophan; L-Tyrosine; L-Valine; D-Glucose; Co2+; Mn2+; Mg; Na+; Ca2+; Fe2+; K+; Cl-.

Boundary reactions, cytosol, both ways: L-Aspartate; L-Lysine; L-Phenylalanine; L-Asparagine; L-Histidine; L-Alanine; K+; Mn2+; L-Cysteine; L-Threonine; L-Valine; Fe2+; L-Isoleucine; Mg; L-Arginine; L-Proline; Glycine; Cl-; L-Leucine; L-Methionine; L-Serine; L-Tryptophan; Na+; L-Glutamine; L-Tyrosine; L-Glutamate; Ca2+; Co2+; D-Glucose.